Fatty acid biosynthesis in Gemella morbillorum
Subsystem of 29391.22 (emmamglass/ProbioticsAndWomensHealth), a genome-scale metabolic model of Gemella morbillorum. It holds 22 reactions and 5 genes.
The model file names no subsystems; reactions are grouped by the subsystem or pathway that their identifiers have in BiGG, VMH, KEGG or MetaCyc, so a group may be only a fragment of its pathway.
Gene identifiers with a prefix, such as pser:ABRG53_3165, appear to be sequence matches in KEGG and can belong to other species.

1. (3R)-3-Hydroxypalmitoyl-[acyl-carrier-protein]:NADP+ oxidoreductase, EC 1.1.1.100, 2.3.1.85, 2.3.1.86
   R-3-hydroxypalmitoyl-acyl-carrierprotein- + NADP + 2 H+ <-> 3-oxohexadecanoyl-acp + NADPH  (cytosol)
   Genes: pser:ABRG53_3165 or dwd:DSCW_59060

2. 3-Oxo-Dodecanoyl-[Acyl-Carrier Protein] Reductase, EC 1.1.1.100, 2.3.1.85, 2.3.1.86
   D-3-Hydroxydodecanoyl-[acp] + NADP <-> 3-oxododecanoyl-acp + NADPH  (cytosol)
   Genes: pser:ABRG53_3165 or dwd:DSCW_59060

3. (3R)-3-Hydroxydecanoyl-[acyl-carrier-protein]:NADP+ oxidoreductase, EC 1.1.1.100, 2.3.1.85, 2.3.1.86
   (R)-3-Hydroxydecanoyl-[acyl-carrier protein] + NADP <-> 3-oxodecanoyl-acp + NADPH + H+  (cytosol)
   Genes: pser:ABRG53_3165 or dwd:DSCW_59060

4. (3R)-3-Hydroxybutanoyl-[acyl-carrier protein]:NADP+ oxidoreductase, EC 1.1.1.100, 2.3.1.85, 2.3.1.86
   (R)-3-Hydroxybutanoyl-[acyl-carrier protein] + NADP <-> Acetoacetyl-ACP + NADPH  (cytosol)
   Genes: pser:ABRG53_3165 or dwd:DSCW_59060

5. 3-Oxo-Meristoyl-[Acyl-Carrier Protein] Reductase, EC 1.1.1.100, 2.3.1.85, 2.3.1.86
   HMA + NADP <-> 3-oxotetradecanoyl-acp + NADPH  (cytosol)
   Genes: pser:ABRG53_3165 or dwd:DSCW_59060

6. (3R)-3-Hydroxyoctanoyl-[acyl-carrier-protein]:NADP+ oxidoreductase, EC 1.1.1.100, 2.3.1.85, 2.3.1.86
   (R)-3-Hydroxyoctanoyl-[acyl-carrier protein] + NADP <-> 3-oxooctanoyl-acp + NADPH + H+  (cytosol)
   Genes: pser:ABRG53_3165 or dwd:DSCW_59060

7. 3-Hydroxyhexanoyl-[Acyl-Carrier Protein] Reductase, EC 1.1.1.100, 2.3.1.85, 2.3.1.86
   D-3-Hydroxyhexanoyl-[acp] + NADP <-> 3-Oxohexanoyl-[acp] + NADPH  (cytosol)
   Genes: pser:ABRG53_3165 or dwd:DSCW_59060

8. 2enoyl-acp reductase (c4:0), EC 1.3.1.9, 2.3.1.86
   Butyryl-ACP + NAD <-> But-2-enoyl-[acyl-carrier protein] + NADH + 2 H+  (cytosol)
   Genes: gha:NCTC10459_00033

9. Crotonoyl-[Acyl-Carrier-Protein] Hydratase, EC 4.2.1.58
   (R)-3-Hydroxybutanoyl-[acyl-carrier protein] <-> H2O + But-2-enoyl-[acyl-carrier protein]  (cytosol)
   Genes: gmo:NCTC11323_01163

10. C-acyltransferase(decarboxylating, oxoacyl- and enoyl-reducing), EC 1.3.1.9, 2.3.1.86
   Myristoyl-ACP + NAD <-> (2E)-Tetradecenoyl-[acp] + NADH + 2 H+  (cytosol)
   Genes: gha:NCTC10459_00033

11. Fatty-Acid Synthase, EC 2.3.1.85, 2.3.1.86, 4.2.1.59
   HMA <-> H2O + (2E)-Tetradecenoyl-[acp]  (cytosol)
   Genes: gmo:NCTC11323_01163

12. Trans Dodec-2-Enoyl-[Acp] Reductase, EC 1.3.1.9, 2.3.1.86
   Dodecanoyl-ACP + NAD <-> (2E)-Dodecenoyl-[acp] + NADH + 2 H+  (cytosol)
   Genes: gha:NCTC10459_00033

13. Fatty-Acid Synthase, EC 2.3.1.85, 2.3.1.86, 4.2.1.58
   D-3-Hydroxydodecanoyl-[acp] <-> H2O + (2E)-Dodecenoyl-[acp]  (cytosol)
   Genes: gmo:NCTC11323_01163

14. 2enoyl-acp reductase (c16:0), EC 1.3.1.9, 2.3.1.86
   hexadecanoyl-acp + NAD <-> (2E)-Hexadecenoyl-[acp] + NADH + H+  (cytosol)
   Genes: gha:NCTC10459_00033

15. Fatty-Acid Synthase, EC 2.3.1.85, 2.3.1.86, 4.2.1.61
   2 H+ + R-3-hydroxypalmitoyl-acyl-carrierprotein- <-> H2O + (2E)-Hexadecenoyl-[acp]  (cytosol)
   Genes: gmo:NCTC11323_01163

16. Trans Oct-2-Enoyl-[Acp] Reductase, EC 1.3.1.9, 2.3.1.86
   Octanoyl-ACP + NAD <-> (2E)-Octenoyl-[acp] + NADH + H+  (cytosol)
   Genes: gha:NCTC10459_00033

17. Fatty-Acid Synthase, EC 2.3.1.85, 2.3.1.86, 4.2.1.58
   (R)-3-Hydroxyoctanoyl-[acyl-carrier protein] <-> H2O + (2E)-Octenoyl-[acp]  (cytosol)
   Genes: gmo:NCTC11323_01163

18. 2enoyl-acp reductase (c10:0), EC 1.3.1.9, 2.3.1.86
   Decanoyl-ACP + NAD <-> (2E)-Decenoyl-[acp] + NADH + 2 H+  (cytosol)
   Genes: gha:NCTC10459_00033

19. Fatty-Acid Synthase, EC 2.3.1.85, 2.3.1.86, 4.2.1.58
   (R)-3-Hydroxydecanoyl-[acyl-carrier protein] <-> H2O + H+ + (2E)-Decenoyl-[acp]  (cytosol)
   Genes: gmo:NCTC11323_01163

20. Trans Hex-2-Enoyl-[Acp]-Reductase, EC 1.3.1.9, 2.3.1.86
   Hexanoyl-ACP + NAD <-> (2E)-Hexenoyl-[acp] + NADH + H+  (cytosol)
   Genes: gha:NCTC10459_00033

21. Fatty-Acid Synthase, EC 2.3.1.85, 2.3.1.86, 4.2.1.58
   D-3-Hydroxyhexanoyl-[acp] <-> H2O + (2E)-Hexenoyl-[acp]  (cytosol)
   Genes: gmo:NCTC11323_01163

22. Acyl-Coenzyme A Ligase, EC 6.2.1.3
   ATP + CoA + Palmitate -> PPi + AMP + H+ + Palmitoyl-CoA  (cytosol)
   Genes: fgo:C4N16_05650